One subsystem of 61171.3 (emmamglass/ProbioticsAndWomensHealth), a genome-scale metabolic model of Holdemania filiformis: 7 reactions and 5 genes.
The model file names no subsystems; reactions are grouped by the subsystem or pathway that their identifiers have in BiGG, VMH, KEGG or MetaCyc, so a group may be only a fragment of its pathway.
The model names genes by KEGG entries, such as ibu:IB211_01349. These are probably homologs, not this organism's own genes.

- R-S-Glutathione + H2O <-> R-S-Cysteinylglycine + L-Glutamate in the cytosol. (5-Glutamyl)-peptide:amino-acid 5-glutamyltransferase (EC 2.3.2.2), encoded by ibu:IB211_01349.
- H2O + GSH <-> L-Glutamate + Cys-Gly in the cytosol. Glutathione Gamma-Glutamylaminopeptidase (EC 2.3.2.2, 3.4.19.13), encoded by ibu:IB211_01349.
- Cys-Gly + H2O <-> Glycine + L-Cysteine in the cytosol. L-cysteinylglycine dipeptidase (EC 3.4.11.1, 3.4.11.2, 3.4.11.23), encoded by ciu:G4D55_13035 or tav:G4V39_07670.
- R-S-Cysteinylglycine + H2O <-> R-S-Alanine + Glycine in the cytosol. Cytosol Aminopeptidase (EC 3.4.11.1, 3.4.11.2, 3.4.11.23), encoded by ciu:G4D55_13035 or tav:G4V39_07670.
- L-Amino acid + GSH <-> (5-L-Glutamyl)-L-amino acid + Cys-Gly in the cytosol. Glutathione:L-Amino-Acid 5-Glutamyltransferase (EC 2.3.2.2), encoded by ibu:IB211_01349.
- Oxidized glutathione + NADPH + H+ <-> NADP + 2 GSH in the cytosol. Glutathione Reductase (Nadph) (EC 1.6.4.2, 1.8.1.7), encoded by llm:llmg_2331.
- H2O2 + 2 GSH -> 2 H2O + Oxidized glutathione in the cytosol. GLUTATHIONE PEROXIDASE 6 (EC 1.11.1.9), encoded by hyh:D3Y59_01250.

Genes: ciu:G4D55_13035, tav:G4V39_07670, llm:llmg_2331, hyh:D3Y59_01250, ibu:IB211_01349

Subsystem: Glutathione metabolism